bin81.mdl (vicru93/Community-scale-metabolic-modelling-in-AD): Lysine degradation
Organism: an organism or community that the file does not name
4 reactions and 8 genes.
The model file names no subsystems; reactions are grouped by the subsystem or pathway that their identifiers have in BiGG, VMH, KEGG or MetaCyc, so a group may be only a fragment of its pathway.

- L-Lysine <-> L-beta-Lysine in the cytosol. L-Lysine 2,3-aminomutase (EC 5.4.3.2), encoded by bin81.fa_assembly.RAST.CDS.243 and bin81.fa_assembly.RAST.CDS.243_mRNA.
- L-beta-Lysine <-> (3S,5S)-3,5-Diaminocaproate in the cytosol. (3S)-3,6-Diaminohexanoate 5,6-aminomutase (EC 5.4.3.3), encoded by bin81.fa_assembly.RAST.CDS.247 and bin81.fa_assembly.RAST.CDS.246.
- Butyrate + Acetoacetyl-CoA -> Butyryl-CoA + Acetoacetate in the cytosol. Butanoyl-CoA:acetoacetate CoA-transferase (EC 2.8.3.9), encoded by (bin81.fa_assembly.RAST.CDS.248_mRNA and bin81.fa_assembly.RAST.CDS.248) or (bin81.fa_assembly.RAST.CDS.249_mRNA and bin81.fa_assembly.RAST.CDS.249).
- 2-Oxo-6-aminocaproate -> H2O + H+ + delta1-Piperideine-2-carboxylate in the cytosol. 6-Amino-2-oxohexanoate cyclation, no gene assigned.

Genes: bin81.fa_assembly.RAST.CDS.243, bin81.fa_assembly.RAST.CDS.243_mRNA, bin81.fa_assembly.RAST.CDS.248_mRNA, bin81.fa_assembly.RAST.CDS.248, bin81.fa_assembly.RAST.CDS.249_mRNA, bin81.fa_assembly.RAST.CDS.249, bin81.fa_assembly.RAST.CDS.247, bin81.fa_assembly.RAST.CDS.246